Cholesterol biosynthesis 1 (Bloch pathway) in Homo sapiens
Subsystem of blankName (saracardoso/Metabolic_Models), a genome-scale metabolic model of Homo sapiens. It holds 27 reactions and 21 genes.

1. MAR01440, EC 1.1.1.34
   2 H+ + HMG-CoA + 2 NADPH → (R)-mevalonate + CoA + 2 NADP+  (cytosol)
   Genes: HMGCR
   Evidence: PMID 10698924, 11108725, 12454262, 3745272, 3883347

2. MAR01445, EC 2.7.1.36
   (R)-mevalonate + ATP → (R)-5-phosphomevalonate + ADP + H+  (cytosol)
   Genes: MVK
   Evidence: PMID 1377680, 14730012, 11108725, 11111075, 12121718, 14730012, 17180682, 7904598

3. MAR01448, EC 2.7.4.2
   (R)-5-diphosphomevalonate + ADP ⇌ (R)-5-phosphomevalonate + ATP  (cytosol)
   Genes: PMVK
   Evidence: PMID 16519518, 14729858, 10191291, 11108725, 12121718, 14729858, 17180682, 8663599

4. MAR01454, EC 5.3.3.2
   isopentenyl-pPP → dimethylallyl-PP  (cytosol)
   Genes: IDI1 or IDI2
   Evidence: PMID 8806705, 11108725, 12121718, 17180682, 8806705

5. MAR01465, EC 2.5.1.21
   PPi + presqualene-PP ⇌ 2 farnesyl-PP  (cytosol)
   Genes: FDFT1
   Evidence: PMID 10896663, 11108725, 1527001, 17180682, 7864626, 8509416

6. MAR01467, EC 2.5.1.21
   H+ + NADPH + presqualene-PP → NADP+ + PPi + squalene  (cytosol)
   Genes: FDFT1
   Evidence: PMID 10896663, 10449533, 1527001, 7864626, 8509416

7. MAR01470, EC 1.14.13.132
   H+ + NADPH + O2 + squalene → H2O + NADP+ + squalene 2,3-oxide  (cytosol)
   Genes: SQLE
   Evidence: PMID 10666321, 10484604, 10666321, 11108725, 7946524, 8993542

8. MAR01473, EC 5.4.99.7
   squalene 2,3-oxide → lanosterol  (cytosol)
   Genes: LSS
   Evidence: PMID 8593458, 5918048, 10484604, 11108725, 7639730, 7946524, 8993542

9. MAR01477, EC 1.14.13.70
   H+ + lanosterol + NADPH + O2 → 4,4-dimethyl-14alpha-hydroxymethyl-5alpha-cholesta-8,24-dien-3beta-ol + H2O + NADP+  (cytosol)
   Genes: CYP51A1 Closed in the default model.

10. MAR01478, EC 1.14.13.70
   4,4-dimethyl-14alpha-hydroxymethyl-5alpha-cholesta-8,24-dien-3beta-ol + H+ + NADPH + O2 → 4,4-dimethyl-14alpha-formyl-5alpha-cholesta-8,24-dien-3beta-ol + 2 H2O + NADP+  (cytosol)
   Genes: CYP51A1 Closed in the default model.

11. MAR01479, EC 1.14.13.70
   4,4-dimethyl-14alpha-formyl-5alpha-cholesta-8,24-dien-3beta-ol + NADPH + O2 → 4,4-dimethyl-5alpha-cholesta-8,14,24-trien-3beta-ol + formate + H2O + NADP+  (cytosol)
   Genes: CYP51A1
   Evidence: PMID 11111101 Closed in the default model.

12. MAR01484, EC 1.3.1.70
   4,4-dimethyl-5alpha-cholesta-8,14,24-trien-3beta-ol + H+ + NADPH → 14-demethyllanosterol + NADP+  (cytosol)
   Genes: LBR or TM7SF2
   Evidence: PMID 16784888, 11969204, 7946524

13. MAR01490, EC 1.14.13.72
   14-demethyllanosterol + H+ + NADPH + O2 → 4alpha-hydroxymethyl-4beta-methyl-5alpha-cholesta-8,24-dien-3beta-ol + H2O + NADP+  (cytosol)
   Genes: MSMO1 or FAXDC2

14. MAR01493, EC 1.14.13.72
   4alpha-hydroxymethyl-4beta-methyl-5alpha-cholesta-8,24-dien-3beta-ol + H+ + NADPH + O2 → 4alpha-formyl-4beta-methyl-5alpha-cholesta-8,24-dien-3beta-ol + 2 H2O + NADP+  (cytosol)
   Genes: MSMO1 or FAXDC2

15. MAR01494, EC 1.14.13.72
   4alpha-formyl-4beta-methyl-5alpha-cholesta-8,24-dien-3beta-ol + H+ + NADPH + O2 → 4alpha-carboxy-4beta-methyl-5alpha-cholesta-8,24-dien-3beta-ol + H2O + NADP+  (cytosol)
   Genes: MSMO1 or FAXDC2

16. MAR01495, EC 1.1.1.170
   4alpha-carboxy-4beta-methyl-5alpha-cholesta-8,24-dien-3beta-ol + NADP+ → 3-keto-4-methylzymosterol + CO2 + H+ + NADPH  (cytosol)
   Genes: NSDHL or MAGEA2B or MAGEA2
   Evidence: PMID 10369263, 11969204, 12837764, 14506130, 7946524

17. MAR01500, EC 1.1.1.270
   3-keto-4-methylzymosterol + 3 H+ + NADP+ ⇌ 4alpha-methylzymosterol + NADPH  (cytosol)
   Genes: HSD17B7
   Evidence: PMID 11969204, 10544267, 12732193, 12829805

18. MAR01502, EC 1.14.13.72
   4alpha-methylzymosterol + H+ + NADPH + O2 → 4alpha-hydroxymethyl-5alpha-cholesta-8,24-dien-3beta-ol + H2O + NADP+  (cytosol)
   Genes: MSMO1 or FAXDC2

19. MAR01503, EC 1.14.13.72
   4alpha-hydroxymethyl-5alpha-cholesta-8,24-dien-3beta-ol + H+ + NADPH + O2 → 4alpha-formyl-5alpha-cholesta-8,24-dien-3beta-ol + 2 H2O + NADP+  (cytosol)
   Genes: MSMO1 or FAXDC2

20. MAR01504, EC 1.14.13.72
   4alpha-formyl-5alpha-cholesta-8,24-dien-3beta-ol + H+ + NADPH + O2 → 4alpha-carboxy-5alpha-cholesta-8,24-dien-3beta-ol + H2O + NADP+  (cytosol)
   Genes: MSMO1 or FAXDC2

21. MAR01505, EC 1.1.1.170
   4alpha-carboxy-5alpha-cholesta-8,24-dien-3beta-ol + NADP+ → 5alpha-cholesta-8,24-dien-3-one + CO2 + H+ + NADPH  (cytosol)
   Genes: NSDHL
   Evidence: PMID 14506130

22. MAR01509, EC 1.1.1.270
   5alpha-cholesta-8,24-dien-3-one + H+ + NADPH → NADP+ + zymosterol  (cytosol)
   Genes: HSD17B7
   Evidence: PMID 11969204

23. MAR01512, EC 5.3.3.5
   zymosterol → 5alpha-cholesta-7,24-dien-3beta-ol  (cytosol)
   Genes: EBP
   Evidence: PMID 10391218, 10391219, 12133002, 2422166, 7946524

24. MAR01516, EC 1.14.21.6
   5alpha-cholesta-7,24-dien-3beta-ol + H+ + NADPH + O2 → 7-dehydrodesmosterol + 2 H2O + NADP+  (cytosol)
   Genes: SC5D
   Evidence: PMID 12189593, 12812989, 11969204

25. MAR01519, EC 1.3.1.21
   7-dehydrodesmosterol + H+ + NADPH → desmosterol + NADP+  (cytosol)
   Genes: DHCR7
   Evidence: PMID 9465114, 15670717, 9465114, 11111101

26. MAR01526, EC 1.3.1.72
   desmosterol + H+ + NADPH → cholesterol + NADP+  (cytosol)
   Genes: DHCR24
   Evidence: PMID 11519011, 15670717, 7946524, 9465114

27. MAR01496, EC 1.1.1.170
   4alpha-carboxy-4beta-methyl-5alpha-cholesta-8,24-dien-3beta-ol + NAD+ → 3-keto-4-methylzymosterol + CO2 + H+ + NADH  (cytosol)
   Genes: NSDHL
   Evidence: PMID 14506130, 10369263, 11969204, 12837764, 14506130, 7946524

Genes: HMGCR, MVK, PMVK, IDI1, IDI2, FDFT1, SQLE, LSS, CYP51A1, LBR, TM7SF2, MSMO1, FAXDC2, NSDHL, MAGEA2B, MAGEA2, HSD17B7, EBP, SC5D, DHCR7, DHCR24